Tyrosine metabolism - Salmonella enterica subsp. enterica serovar Newport SL254
KEGG pathway see00350
Organism: Salmonella enterica subsp. enterica serovar Newport SL254 (Prokaryotes > Bacteria > Enterobacteria > Salmonella)
Derived from the reference map by orthology, which does not show that the pathway is active here.
Class: Metabolism > Amino acid metabolism

Homoprotocatechuate degradation, homoprotocatechuate => 2-oxohept-3-enedioate (module M00533, complete in this genome):
(1) 3,4-Dihydroxyphenylacetate <=> 2-Hydroxy-5-carboxymethylmuconate semialdehyde. 3,4-Dihydroxyphenylacetate + Oxygen <=> 2-Hydroxy-5-carboxymethylmuconate semialdehyde (R03303, EC 1.13.11.15). Catalysed by 3,4-dihydroxyphenylacetate 2,3-dioxygenase: hpaD (SNSL254_A1198).
(2) 2-Hydroxy-5-carboxymethylmuconate semialdehyde <=> 5-Carboxymethyl-2-hydroxymuconate. 2-Hydroxy-5-carboxymethylmuconate semialdehyde + NAD+ + H2O <=> 5-Carboxymethyl-2-hydroxymuconate + NADH + H+ (R04418, EC 1.2.1.60). Catalysed by 5-carboxymethyl-2-hydroxymuconic-semialdehyde dehydrogenase: hpaE (SNSL254_A1197).
(3) 5-Carboxymethyl-2-hydroxymuconate <=> 5-Carboxy-2-oxohept-3-enedioate (R04379, EC 5.3.3.10). Catalysed by 5-carboxymethyl-2-hydroxymuconate isomerase: hpcD (SNSL254_A1199).
(4) 5-Carboxy-2-oxohept-3-enedioate => 2-Hydroxyhepta-2,4-dienedioate. 5-Carboxy-2-oxohept-3-enedioate <=> 2-Hydroxyhepta-2,4-dienedioate + CO2 (R04380, EC 4.1.1.68). Catalysed by 5-oxopent-3-ene-1,2,5-tricarboxylate decarboxylase / 2-hydroxyhepta-2,4-diene-1,7-dioate isomerase: SNSL254_A1196.
(5) 2-Hydroxyhepta-2,4-dienedioate <=> 2-Oxohept-3-enedioate. 2-Oxohept-3-enedioate <=> 2-Hydroxyhepta-2,4-dienedioate (R04134, EC 5.3.3.-). Catalysed by 5-oxopent-3-ene-1,2,5-tricarboxylate decarboxylase / 2-hydroxyhepta-2,4-diene-1,7-dioate isomerase: SNSL254_A1196.

Further reactions:
* L-Tyrosine <=> 3-(4-Hydroxyphenyl)pyruvate. L-Tyrosine + 2-Oxoglutarate <=> 3-(4-Hydroxyphenyl)pyruvate + L-Glutamate (R00734, EC 2.6.1.1, 2.6.1.57, 2.6.1.9). Catalysed by aspartate aminotransferase: aspC (SNSL254_A1031); histidinol-phosphate aminotransferase: hisC (SNSL254_A2252); aromatic-amino-acid transaminase: tyrB (SNSL254_A4592).
* 4-Maleylacetoacetate <=> 4-Fumarylacetoacetate (R03181, EC 5.2.1.2). Catalysed by maleylacetoacetate isomerase: maiA (SNSL254_A2366).
* 3,4-Dihydroxyphenylacetaldehyde => 3,4-Dihydroxyphenylacetate. 3,4-Dihydroxyphenylacetaldehyde + NAD+ + H2O <=> 3,4-Dihydroxyphenylacetate + NADH + H+ (R03300, EC 1.2.1.39). Catalysed by phenylacetaldehyde dehydrogenase: SNSL254_A3379.
* 4-Hydroxyphenylacetaldehyde <=> 4-Hydroxyphenylacetate. 4-Hydroxyphenylacetaldehyde + NAD+ + H2O <=> 4-Hydroxyphenylacetate + NADH + H+ (R02695, EC 1.2.1.39). Catalysed by phenylacetaldehyde dehydrogenase: SNSL254_A3379.
* 2,5-Dihydroxybenzoate => Maleylpyruvate. 2,5-Dihydroxybenzoate + Oxygen <=> Maleylpyruvate (R02656, EC 1.13.11.4). Catalysed by gentisate 1,2-dioxygenase: gtdA (SNSL254_A2368).
* 3-Fumarylpyruvate => Pyruvate + Fumarate. 3-Fumarylpyruvate + H2O <=> Fumarate + Pyruvate (R01085, EC 3.7.1.20). Catalysed by fumarylpyruvate hydrolase: SNSL254_A2367.
* 4-Hydroxyphenylacetate => 3,4-Dihydroxyphenylacetate. 4-Hydroxyphenylacetate + Oxygen + NADH + H+ <=> 3,4-Dihydroxyphenylacetate + NAD+ + H2O (R02698, EC 1.14.14.9). Catalysed by 4-hydroxyphenylacetate 3-monooxygenase: hpaB (SNSL254_A1194); flavin reductase (NADH): hpaC (SNSL254_A1193).
* 2-Hydroxyhepta-2,4-dienedioate => 2,4-Dihydroxyhept-2-enedioate. 2-Hydroxyhepta-2,4-dienedioate + H2O <=> 2,4-Dihydroxyhept-2-enedioate (R06897, EC 4.2.1.-). Catalysed by 2-oxo-hept-3-ene-1,7-dioate hydratase: hpaH (SNSL254_A1200).
* 2,4-Dihydroxyhept-2-enedioate => Succinate semialdehyde. Succinate semialdehyde + Pyruvate <=> 2,4-Dihydroxyhept-2-enedioate (R01647, EC 4.1.2.52). Catalysed by 4-hydroxy-2-oxoheptanedioate aldolase: hpaI (SNSL254_A1201).
* Succinate semialdehyde => Succinate. Succinate semialdehyde + NAD+ + H2O <=> Succinate + NADH + H+ (R00713, EC 1.2.1.16). Catalysed by succinate-semialdehyde dehydrogenase / glutarate-semialdehyde dehydrogenase: SNSL254_A2988, SNSL254_A4876.
* Succinate semialdehyde => Succinate. Succinate semialdehyde + NADP+ + H2O <=> Succinate + NADPH + H+ (R00714, EC 1.2.1.16, 1.2.1.79). Catalysed by succinate-semialdehyde dehydrogenase / glutarate-semialdehyde dehydrogenase: SNSL254_A2988, SNSL254_A4876.
* 2-Oxohept-3-enedioate => 2,4-Dihydroxyhept-2-enedioate. 2-Oxohept-3-enedioate + H2O <=> 2,4-Dihydroxyhept-2-enedioate (R04132, EC 4.2.1.-). Catalysed by 2-oxo-hept-3-ene-1,7-dioate hydratase: hpaH.
* 3-Hydroxyphenylacetate => 3,4-Dihydroxyphenylacetate. 3-Hydroxyphenylacetate + Oxygen + NADH + H+ <=> 3,4-Dihydroxyphenylacetate + NAD+ + H2O (R03299, EC 1.14.14.9). Catalysed by 4-hydroxyphenylacetate 3-monooxygenase: hpaB; flavin reductase (NADH): hpaC.
* 3,4-Dihydroxyphenylethyleneglycol <=> 3,4-Dihydroxymandelaldehyde. 3,4-Dihydroxyphenylethyleneglycol + NAD+ <=> 3,4-Dihydroxymandelaldehyde + NADH + H+ (R04880, EC 1.1.1.1). Catalysed by S-(hydroxymethyl)glutathione dehydrogenase / alcohol dehydrogenase: SNSL254_A1741; acetaldehyde dehydrogenase / alcohol dehydrogenase: adhE (SNSL254_A1876); alcohol dehydrogenase, propanol-preferring: SNSL254_A1681; alcohol dehydrogenase: fucO (SNSL254_A4327).

Compounds on the reference map, across all species:
Pyruvate; Succinate; L-Tyrosine; Fumarate; Phenol; Acetoacetate; Succinate semialdehyde; 3,4-Dihydroxy-L-phenylalanine; Tyramine; Hydroquinone; Homogentisate; L-Noradrenaline; 2,5-Dihydroxybenzoate; 4-Hydroxyphenylacetate; L-Adrenaline; 4-Coumarate; Dopaquinone; 4-Maleylacetoacetate; 3,5-Diiodo-L-tyrosine; 4-Fumarylacetoacetate; 3,4-Dihydroxyphenylacetate; 3-(4-Hydroxyphenyl)pyruvate; Maleic acid; L-Dopachrome; Thyroxine; Rosmarinate; Maleylpyruvate; N-Methyltyramine; Triiodothyronine; 3-Fumarylpyruvate; 3-Iodo-L-tyrosine; 2-Oxohept-3-enedioate; 4-Chlorophenylacetate; Dopamine; 4-Hydroxyphenylacetaldehyde; (R)-3-(4-Hydroxyphenyl)lactate; 3,4-Dihydroxyphenylacetaldehyde; 3-(3,4-Dihydroxyphenyl)pyruvate; 5-Carboxy-2-oxohept-3-enedioate; 5,6-Dihydroxyindole-2-carboxylate; 5-Carboxymethyl-2-hydroxymuconate; 3-Amino-3-(4-hydroxyphenyl)propanoate; 2-Hydroxy-5-carboxymethylmuconate semialdehyde; 4-(L-Alanin-3-yl)-2-hydroxy-cis,cis-muconate 6-semialdehyde; 5-(L-Alanin-3-yl)-2-hydroxy-cis,cis-muconate 6-semialdehyde; 4-Hydroxyphenylacetyl-CoA; 2-Hydroxy-3-(4-hydroxyphenyl)propenoate; 3,4-Dihydroxyphenylethyleneglycol; 3,4-Dihydroxymandelaldehyde; 5,6-Dihydroxyindole; Indole-5,6-quinone; 3,4-Dihydroxymandelate; 3-Methoxy-4-hydroxyphenylacetaldehyde; Homovanillate; 3-Methoxy-4-hydroxyphenylglycolaldehyde; 3-Methoxy-4-hydroxymandelate; Gentisate aldehyde; 3-Methoxytyramine; L-Metanephrine; L-Normetanephrine; 3-Hydroxyphenylacetate; 3-Methoxy-4-hydroxyphenylethyleneglycol; 4-Hydroxyphenylacetylglutamic acid; p-Hydroxyphenylacetylglycine; 2-Hydroxyhepta-2,4-dienedioate; 2-Carboxy-2,3-dihydro-5,6-dihydroxyindole; 4-Hydroxyphenylethanol; Salidroside; Stizolobate; Stizolobinate; Hordenine; 2,4-Dihydroxyhept-2-enedioate; 3,4-Dihydroxyphenylpropanoate; Cysteinyldopa; Phaeomelanin; Eumelanin; 5,6-Indolequinone-2-carboxylic acid; (R)-3-(3,4-Dihydroxyphenyl)lactate; Atromentin

Modules complete in this genome:
* Homoprotocatechuate degradation, homoprotocatechuate => 2-oxohept-3-enedioate (M00533)

Related pathways:
* Citrate cycle (TCA cycle); Phenylalanine metabolism; Phenylalanine, tyrosine and tryptophan biosynthesis; Pyruvate metabolism; Butanoate metabolism
